Pyrimidine catabolism in Bacillus rubiinfantis
Subsystem of EMBL GEMs Bacillus rubiinfantis, a genome-scale metabolic model of Bacillus rubiinfantis. It holds 3 reactions and 3 genes.
The model file names no subsystems; reactions are grouped by the subsystem or pathway that their identifiers have in BiGG, VMH, KEGG or MetaCyc, so a group may be only a fragment of its pathway.

- 5,6-dihydrouracil + H2O → H+ + N-Carbamoyl-beta-alanine in the cytosol. Dihydropyrimidinase (5,6-dihydrouracil) (EC 3.5.2.2), encoded by WP_042357600.1.
- 2 H+ + H2O + N-Carbamoyl-beta-alanine → Beta-Alanine + CO2 + Ammonium in the cytosol. B-ureidopropionase (EC 3.5.1.6), encoded by WP_042354691.1.
- 5,6-dihydrouracil + Nicotinamide adenine dinucleotide phosphate ⇌ H+ + Nicotinamide adenine dinucleotide phosphate - reduced + Uracil in the cytosol. Dihydrouracil dehydrogenase (NADP) (EC 1.3.1.2), encoded by WP_042357415.1.